molybdenum cofactor biosynthesis in Hespellia stercorisuis
Subsystem of 180311.0 (lanl/friendlyNets), a genome-scale metabolic model of Hespellia stercorisuis. It holds 4 reactions and 5 genes.
The model file names no subsystems; reactions are grouped by the subsystem or pathway that their identifiers have in BiGG, VMH, KEGG or MetaCyc, so a group may be only a fragment of its pathway.

reaction | equation | compartment | EC | gene rule | PMID
rxn45425_c0 | A(H2) + S-Adenosyl-L-methionine + GTP ⇌ 5'-Deoxyadenosine + an oxidized electron carrier + (8S)-3',8-cyclo-7,8-dihydroguanosine 5'-triphosphate + L-Methionine + H+ | cytosol | 4.1.99.22 | SHJ75332.1 | -
rxn45996_c0 | H2O + (8S)-3',8-cyclo-7,8-dihydroguanosine 5'-triphosphate ⇌ 8-amino-2,12,12-trihydroxy-4,4a,5a,6,9,10,11,11a,12,12a-decahydro-[1,3,2]dioxaphosphinino[4',5':5,6]pyrano[3,2-g]pteridine 2-oxide + PPi | cytosol | 4.6.1.17 | SHK67400.1 | -
ATP:molybdopterin adenylyltransferase | Molybdopterin + ATP ⇌ PPi + 5'-O-{[({[(5aR,8R,9aR)-2-amino-4-oxo-6-sulfanyl-7-sulfido-3,5,5a,8,9a,10-hexahydro-4H-pyrano[3,2-g]pteridin-8-yl]methoxy}phosphinato)oxy]phosphinato}adenosine | cytosol | 2.7.7.75 | SHJ25650.1 or SHJ75367.1 | -
adenylyl-molybdopterin:molybdate molybdate transferase (AMP-forming) | Molybdate + 5'-O-{[({[(5aR,8R,9aR)-2-amino-4-oxo-6-sulfanyl-7-sulfido-3,5,5a,8,9a,10-hexahydro-4H-pyrano[3,2-g]pteridin-8-yl]methoxy}phosphinato)oxy]phosphinato}adenosine + H+ → Mo-molybdopterin + H2O + AMP | cytosol | 2.10.1.1 | SHK67427.1 | -

Genes: SHJ75332.1, SHK67400.1, SHK67427.1, SHJ25650.1, SHJ75367.1